# Degradation of aromatic compounds - Chlamydia trachomatis RC-J/971
KEGG pathway cttj01220
Organism: Chlamydia trachomatis RC-J/971 (Prokaryotes > Bacteria > Chlamydiota > Chlamydia)
Projected from a reference pathway through KEGG orthologs, so not all of it need apply to this organism.
Class: Pathway map

Microorganisms are known to be capable of degrading diverse chemical substances including man-made chemicals in the environment that are mostly aromatic compounds. This diagram illustrates combination patterns of reaction modules for biodegradation of aromatic compounds, consisting of three main types of ring dihydroxylation modules, followed by meta- or ortho-cleavage modules, together with an optional preprocessing module for converting methyl group to carboxyl group on the aromatic ring.

Reactions
Phenol => 4-Hydroxybenzoate. 4-Hydroxybenzoate <=> Phenol + CO2 (R01238, EC 4.1.1.61). Catalysed by flavin prenyltransferase: CTRC971_01130.
